One subsystem of output_orthofinder_from_ec042 (PaulineGHG/aucomana), a genome-scale metabolic model of an organism or community that the file does not name: 5 reactions and 5 genes.

- a (3R)-3-hydroxydodecanoyl-[acp] + UDP-3-O-(3-hydroxydecanoyl)-α-D-glucosamine → UDP-2-N-[(3R)-3-hydroxydodecanoyl]-3-O-[(3R)-3-hydroxydecanoyl]-α-D-glucosamine + a soluble [acyl-carrier protein] + H+ in the cytosol. UDP-3-O-[3-hydroxymyristoyl] glucosamine N-acyltransferase, encoded by EcHS_A0181.
- UDP-2-N-[(3R)-3-hydroxydodecanoyl]-3-O-[(3R)-3-hydroxydecanoyl]-α-D-glucosamine + lipid X (P. putida) → lipid A disaccharide (P. putida) + UDP + H+ in the cytosol. lipid-A-disaccharide synthase, encoded by EcHS_A0184.
- lipid A disaccharide (P. putida) + ATP → lipid IVA (P. putida) + ADP + H+ in the cytosol. tetraacyldisaccharide 4'-kinase (lipid A 4'-kinase), encoded by EcHS_A1022.
- UDP-2-N-[(3R)-3-hydroxydodecanoyl]-3-O-[(3R)-3-hydroxydecanoyl]-α-D-glucosamine + H2O → UMP + lipid X (P. putida) + 2 H+ in the cytosol. UDP-2,3-diacylglucosamine hydrolase, encoded by EcHS_A0599.
- UDP-N-acetyl-α-D-glucosamine + a (3R)-3-hydroxydecanoyl-[acp] → UDP-3-O-[(3R)-3-hydroxydecanoyl]-N-acetyl-α-D-glucosamine + a soluble [acyl-carrier protein] in the cytosol. acyl-[acyl-carrier-protein]--UDP-N-acetylglucos am ine O-acyltransferase, encoded by EcHS_A0183.

Subsystem: lipid IVA biosynthesis (P. putida)